# Glycine, serine and threonine metabolism - Spiroplasma sp. TU-14
KEGG pathway spit00260
Organism: Spiroplasma sp. TU-14 (Prokaryotes > Bacteria > Mycoplasmatota > Spiroplasma)
The steps and any description are KEGG's general ones. This genome's genes are matched to them by orthology.
Class: Metabolism > Amino acid metabolism

Serine is derived from 3-phospho-D-glycerate, an intermediate of glycolysis, and glycine is derived from serine. Threonine is an essential amino acid, which animals cannot synthesize. In bacteria and plants, threonine is derived from aspartate.

## Reactions
  Glycine <=> L-Serine. 5,10-Methylenetetrahydrofolate + Glycine + H2O <=> Tetrahydrofolate + L-Serine (R00945, EC 2.1.2.1). Catalysed by glycine hydroxymethyltransferase: glyA (STU14_v1c09990).
  L-Serine => Pyruvate. L-Serine <=> Pyruvate + Ammonia (R00220, EC 4.3.1.19). Catalysed by threonine dehydratase: ilvA (STU14_v1c04560).
  Dihydrolipoylprotein => Lipoylprotein. Dihydrolipoylprotein + NAD+ <=> Lipoylprotein + NADH + H+ (R03815, EC 1.8.1.4). Catalysed by dihydrolipoyl dehydrogenase: pdhD (STU14_v1c02780).
  L-Threonine => 2-Oxobutanoate. L-Threonine <=> 2-Oxobutanoate + Ammonia (R00996, EC 4.3.1.19). Catalysed by threonine dehydratase: ilvA.
  2-Phospho-D-glycerate <=> 3-Phospho-D-glycerate (R01518, EC 5.4.2.12). Catalysed by 2,3-bisphosphoglycerate-independent phosphoglycerate mutase: gpmI (STU14_v1c02960).
